Biosynthesis of secondary metabolites - Acanthaster planci (crown-of-thorns starfish) (part 1 of 2)
KEGG pathway aplc01110
Organism: Acanthaster planci (crown-of-thorns starfish) (Eukaryotes > Animals > other Deuterostomes > Echinoderms)
Derived from the reference map by orthology, which does not show that the pathway is active here.
Class: Pathway map

Heme biosynthesis, animals and fungi, glycine => heme (module M00868, complete in this genome)
(1) Glycine <=> 5-Aminolevulinate. Succinyl-CoA + Glycine <=> 5-Aminolevulinate + CoA + CO2 (R00830, EC 2.3.1.37). Catalysed by 5-aminolevulinate synthase: 110974149.
(2) 5-Aminolevulinate <=> Porphobilinogen. 2 5-Aminolevulinate <=> Porphobilinogen + 2 H2O (R00036, EC 4.2.1.24). Catalysed by porphobilinogen synthase: alad (110976280).
(3) Porphobilinogen <=> Hydroxymethylbilane. 4 Porphobilinogen + H2O <=> Hydroxymethylbilane + 4 Ammonia (R00084, EC 2.5.1.61). Catalysed by hydroxymethylbilane synthase: hmbs (110989993).
(4) Hydroxymethylbilane <=> Uroporphyrinogen III. Hydroxymethylbilane <=> Uroporphyrinogen III + H2O (R03165, EC 4.2.1.75). Catalysed by uroporphyrinogen-III synthase: 110973779.
(5) Uroporphyrinogen III <=> Coproporphyrinogen III. Uroporphyrinogen III <=> Coproporphyrinogen III + 4 CO2 (R03197, EC 4.1.1.37). Catalysed by uroporphyrinogen decarboxylase: urod (110982787).
(6) Coproporphyrinogen III <=> Protoporphyrinogen IX. Coproporphyrinogen III + Oxygen <=> Protoporphyrinogen IX + 2 CO2 + 2 H2O (R03220, EC 1.3.3.3). Catalysed by coproporphyrinogen III oxidase: cpox (110978893).
(7) Protoporphyrinogen IX <=> Protoporphyrin. Protoporphyrinogen IX + 3 Oxygen <=> Protoporphyrin + 3 Hydrogen peroxide (R03222, EC 1.3.3.4). Catalysed by protoporphyrinogen/coproporphyrinogen III oxidase: ppox (110983033).
(8) Protoporphyrin <=> Heme. Protoporphyrin + Fe2+ <=> Heme + 2 H+ (R00310, EC 4.98.1.1). Catalysed by protoporphyrin/coproporphyrin ferrochelatase: fech (110975917).

C5 isoprenoid biosynthesis, mevalonate pathway (module M00095, complete in this genome)
(1) Acetyl-CoA <=> Acetoacetyl-CoA. 2 Acetyl-CoA <=> CoA + Acetoacetyl-CoA (R00238, EC 2.3.1.16, 2.3.1.9). Catalysed by acetyl-CoA C-acetyltransferase: acat1 (110984634), 110989146; acetyl-CoA acyltransferase 2: 110982367; acetyl-CoA acyltransferase: hadhb (110978726); acetyl-CoA acyltransferase 1: 110989318.
(2) Acetoacetyl-CoA + Acetyl-CoA <=> (S)-3-Hydroxy-3-methylglutaryl-CoA. (S)-3-Hydroxy-3-methylglutaryl-CoA + CoA <=> Acetyl-CoA + H2O + Acetoacetyl-CoA (R01978, EC 2.3.3.10). Catalysed by hydroxymethylglutaryl-CoA synthase: hmgcs1 (110985133).
(3) (S)-3-Hydroxy-3-methylglutaryl-CoA <=> (R)-Mevalonate. (R)-Mevalonate + CoA + 2 NADP+ <=> (S)-3-Hydroxy-3-methylglutaryl-CoA + 2 NADPH + 2 H+ (R02082, EC 1.1.1.34). Catalysed by hydroxymethylglutaryl-CoA reductase (NADPH): hmgcr (110986789).
(4) (R)-Mevalonate <=> (R)-5-Phosphomevalonate. ATP + (R)-Mevalonate <=> ADP + (R)-5-Phosphomevalonate (R02245, EC 2.7.1.36). Catalysed by mevalonate kinase: mvk (110986489).
(5) (R)-5-Phosphomevalonate <=> (R)-5-Diphosphomevalonate. ATP + (R)-5-Phosphomevalonate <=> ADP + (R)-5-Diphosphomevalonate (R03245, EC 2.7.4.2). Catalysed by phosphomevalonate kinase: 110984740.
(6) (R)-5-Diphosphomevalonate <=> Isopentenyl diphosphate. ATP + (R)-5-Diphosphomevalonate <=> ADP + Orthophosphate + Isopentenyl diphosphate + CO2 (R01121, EC 4.1.1.33). Catalysed by diphosphomevalonate decarboxylase: mvd (110980049).
(7) Isopentenyl diphosphate <=> Dimethylallyl diphosphate (R01123, EC 5.3.3.2). Catalysed by isopentenyl-diphosphate Delta-isomerase: 110976532.

C10-C20 isoprenoid biosynthesis, non-plant eukaryotes (module M00367, complete in this genome)
(1) Dimethylallyl diphosphate + Isopentenyl diphosphate <=> Geranyl diphosphate. Dimethylallyl diphosphate + Isopentenyl diphosphate <=> Diphosphate + Geranyl diphosphate (R01658, EC 2.5.1.1). Catalysed by farnesyl diphosphate synthase: fdps (110982376); geranylgeranyl diphosphate synthase, type III: ggps1 (110984925).
(2) Geranyl diphosphate + Isopentenyl diphosphate <=> trans,trans-Farnesyl diphosphate. Geranyl diphosphate + Isopentenyl diphosphate <=> Diphosphate + trans,trans-Farnesyl diphosphate (R02003, EC 2.5.1.10). Catalysed by farnesyl diphosphate synthase: fdps; geranylgeranyl diphosphate synthase, type III: ggps1.
(3) trans,trans-Farnesyl diphosphate + Isopentenyl diphosphate <=> Geranylgeranyl diphosphate. trans,trans-Farnesyl diphosphate + Isopentenyl diphosphate <=> Diphosphate + Geranylgeranyl diphosphate (R02061, EC 2.5.1.29). Catalysed by geranylgeranyl diphosphate synthase, type III: ggps1.

Heme biosynthesis, plants and bacteria, glutamate => heme (module M00121, partly present)
(1) L-Glutamate <=> L-Glutamyl-tRNA(Glu). tRNA(Glu) + L-Glutamate + ATP <=> L-Glutamyl-tRNA(Glu) + Diphosphate + AMP (R05578, EC 6.1.1.17). Catalysed by glutamyl-tRNA synthetase: ears2 (110983090); bifunctional glutamyl/prolyl-tRNA synthetase: 110986875.
(2) L-Glutamyl-tRNA(Glu) <=> (S)-4-Amino-5-oxopentanoate. Reaction R04109. No gene is listed for this step.
(3) (S)-4-Amino-5-oxopentanoate <=> 5-Aminolevulinate. 5-Aminolevulinate <=> (S)-4-Amino-5-oxopentanoate (R02272, EC 5.4.3.8). Catalysed by glutamate-1-semialdehyde 2,1-aminomutase: 110976869.
(4) 5-Aminolevulinate <=> Porphobilinogen. Reaction R00036 (alad), as in step 2 of module M00868.
(5) Porphobilinogen <=> Hydroxymethylbilane. Reaction R00084 (hmbs), as in step 3 of module M00868.
(6) Hydroxymethylbilane <=> Uroporphyrinogen III. Reaction R03165 (110973779), as in step 4 of module M00868.
(7) Uroporphyrinogen III <=> Coproporphyrinogen III. Reaction R03197 (urod), as in step 5 of module M00868.
(8) Coproporphyrinogen III <=> Protoporphyrinogen IX. Reaction R03220 (cpox), as in step 6 of module M00868.
(9) Protoporphyrinogen IX <=> Protoporphyrin. Reaction R03222 (ppox), as in step 7 of module M00868.
(10) Protoporphyrin <=> Heme. Reaction R00310 (fech), as in step 8 of module M00868.

Photorespiration (module M00532, partly present)
(1) D-Ribulose 1,5-bisphosphate <=> 2-Phosphoglycolate + 3-Phospho-D-glycerate. Reaction R03140. No gene is listed for this step.
(2) 2-Phosphoglycolate <=> Glycolate. 2-Phosphoglycolate + H2O <=> Glycolate + Orthophosphate (R01334, EC 3.1.3.18). Catalysed by phosphoglycolate phosphatase: pgp (110975513).
(3) Glycolate + Oxygen <=> Glyoxylate + Hydrogen peroxide (R00475, EC 1.1.3.15). Catalysed by (S)-2-hydroxy-acid oxidase: 110978394, 110979540, 110979541, 110979542, 110979544, 110979621, 110979657, 110981149, hao1 (110982540), 110984475, 110984477, 110984478, 110984479, 110986207.
(4) Hydrogen peroxide <=> Oxygen. 2 Hydrogen peroxide <=> Oxygen + 2 H2O (R00009, EC 1.11.1.6). Catalysed by catalase: 110989757.
(5) From the product of step 3: Glyoxylate + L-Glutamate <=> 2-Oxoglutarate + Glycine. Glycine + 2-Oxoglutarate <=> Glyoxylate + L-Glutamate (R00372, EC 2.6.1.44). Catalysed by alanine-glyoxylate transaminase / (R)-3-amino-2-methylpropionate-pyruvate transaminase: agxt2 (110989783).
- Alternative to step 5: Glyoxylate => Glycine. L-Alanine + Glyoxylate <=> Pyruvate + Glycine (R00369, EC 2.6.1.44). Catalysed by alanine-glyoxylate transaminase / (R)-3-amino-2-methylpropionate-pyruvate transaminase: agxt2.
(6) Glycine <=> L-Serine. 5,10-Methylenetetrahydrofolate + Glycine + H2O <=> Tetrahydrofolate + L-Serine (R00945, EC 2.1.2.1). Catalysed by glycine hydroxymethyltransferase: shmt2 (110974813), shmt1 (110981806).
(7) L-Serine + Glyoxylate <=> Hydroxypyruvate + Glycine. Reaction R00588. No gene is listed for this step.
(8) Hydroxypyruvate <=> D-Glycerate. D-Glycerate + NAD+ <=> Hydroxypyruvate + NADH + H+ (R01388, EC 1.1.1.81). Catalysed by glyoxylate/hydroxypyruvate reductase: LOC110984951 (110984951). Alternatively: D-Glycerate + NADP+ <=> Hydroxypyruvate + NADPH + H+ (R01392, EC 1.1.1.79, 1.1.1.81). Catalysed by glyoxylate/hydroxypyruvate reductase: LOC110984951.
(9) D-Glycerate <=> 3-Phospho-D-glycerate. Reaction R01514. No gene is listed for this step.
(10) From the product of step 7: Glycine <=> Ammonia. Glycine + Tetrahydrofolate + NAD+ <=> 5,10-Methylenetetrahydrofolate + Ammonia + CO2 + NADH + H+ (R01221, EC 1.4.1.27). Catalysed by glycine cleavage system P protein (glycine dehydrogenase): gldc (110977417); dihydrolipoyl dehydrogenase: dld (110983680); glycine cleavage system T protein (aminomethyltransferase): amt (110986387); glycine cleavage system H protein: gcsh (110981338).

Ornithine-ammonia cycle (module M00978, partly present)
(1) Ammonia <=> L-Glutamine. ATP + L-Glutamate + Ammonia <=> ADP + Orthophosphate + L-Glutamine (R00253, EC 6.3.1.2). Catalysed by glutamine synthetase: glul (110975767).
(2) L-Glutamine <=> Carbamoyl phosphate. 2 ATP + L-Glutamine + HCO3- + H2O <=> 2 ADP + Orthophosphate + L-Glutamate + Carbamoyl phosphate (R00575, EC 6.3.5.5). Catalysed by carbamoyl-phosphate synthase / aspartate carbamoyltransferase / dihydroorotase: cad (110988169).
(3) Carbamoyl phosphate <=> L-Citrulline. Carbamoyl phosphate + L-Ornithine <=> Orthophosphate + L-Citrulline (R01398, EC 2.1.3.3). Catalysed by ornithine carbamoyltransferase: otc (110990693).
(4) L-Citrulline <=> N-(L-Arginino)succinate. ATP + L-Citrulline + L-Aspartate <=> AMP + Diphosphate + N-(L-Arginino)succinate (R01954, EC 6.3.4.5). Catalysed by argininosuccinate synthase: ass1 (110981564).
(5) N-(L-Arginino)succinate <=> L-Arginine. N-(L-Arginino)succinate <=> Fumarate + L-Arginine (R01086, EC 4.3.2.1). Catalysed by argininosuccinate lyase: asl (110982317).
(6) L-Arginine <=> CO2 + Ammonia. Reaction R13308. No gene is listed for this step.

Glyoxylate cycle (module M00012, partly present)
(1) Acetyl-CoA + Oxaloacetate <=> Citrate. Citrate + CoA <=> Acetyl-CoA + H2O + Oxaloacetate (R00351, EC 2.3.3.1). Catalysed by citrate synthase: cs (110984224).
(2) Citrate <=> cis-Aconitate. Citrate <=> cis-Aconitate + H2O (R01325, EC 4.2.1.3). Catalysed by aconitate hydratase: aco1 (110984525), aco2 (110986141).
(3) cis-Aconitate <=> Isocitrate. Isocitrate <=> cis-Aconitate + H2O (R01900, EC 4.2.1.3). Catalysed by aconitate hydratase: aco1, aco2.
(4) Isocitrate <=> Glyoxylate. Reaction R00479. No gene is listed for this step.
(5) Acetyl-CoA + Glyoxylate => (S)-Malate. Reaction R00472 or R00473 then R10612. No gene is listed for this step.
(6) (S)-Malate <=> Oxaloacetate. (S)-Malate + NAD+ <=> Oxaloacetate + NADH + H+ (R00342, EC 1.1.1.37). Catalysed by malate dehydrogenase: mdh1 (110976738); malate dehydrogenase: 110980666.

Further reactions
- Obtusifoliol <=> 4alpha-Methyl-5alpha-ergosta-8,14,24(28)-trien-3beta-ol. Obtusifoliol + 3 [Reduced NADPH---hemoprotein reductase] + 3 Oxygen <=> 4alpha-Methyl-5alpha-ergosta-8,14,24(28)-trien-3beta-ol + Formate + 3 [Oxidized NADPH---hemoprotein reductase] + 4 H2O (R05731, EC 1.14.14.154). Catalysed by sterol 14alpha-demethylase: cyp51a1 (110975221).
- 4alpha-Methylfecosterol <=> 24-Methylenelophenol (R07484, EC 5.3.3.5). Catalysed by cholestenol Delta-isomerase: 110974080, 110974081, 110974117.
- Delta7-Avenasterol <=> 5-Dehydroavenasterol. Delta7-Avenasterol + 2 Ferrocytochrome b5 + Oxygen + 2 H+ <=> 5-Dehydroavenasterol + 2 Ferricytochrome b5 + 2 H2O (R07486, EC 1.14.19.20). Catalysed by Delta7-sterol 5-desaturase: 110980086, sc5d (110980107), 110983476, 110983540.
- 5-Dehydroavenasterol <=> Isofucosterol (R07487, EC 1.3.1.21). Catalysed by 7-dehydrocholesterol reductase: 110978603.
- Isofucosterol <=> beta-Sitosterol. Isofucosterol + NADPH + H+ <=> beta-Sitosterol + NADP+ (R07488, EC 1.3.1.-). Catalysed by Delta24-sterol reductase: 110985153, 110985154.
- Episterol <=> 5-Dehydroepisterol. Episterol + 2 Ferrocytochrome b5 + Oxygen + 2 H+ <=> 5-Dehydroepisterol + 2 Ferricytochrome b5 + 2 H2O (R07491, EC 1.14.19.20). Catalysed by Delta7-sterol 5-desaturase: 110980086, sc5d, 110983476, 110983540.
- 5-Dehydroepisterol <=> 24-Methylenecholesterol (R07492, EC 1.3.1.21). Catalysed by 7-dehydrocholesterol reductase: 110978603.
- 24-Methylenecholesterol <=> Campesterol. 24-Methylenecholesterol + NADPH + H+ <=> Campesterol + NADP+ (R07493, EC 1.3.1.-). Catalysed by Delta24-sterol reductase: 110985153, 110985154.
- trans,trans-Farnesyl diphosphate <=> Presqualene diphosphate. 2 trans,trans-Farnesyl diphosphate <=> Diphosphate + Presqualene diphosphate (R00702, EC 2.5.1.21). Catalysed by farnesyl-diphosphate farnesyltransferase: fdft1 (110975329).
- Presqualene diphosphate <=> Squalene. Presqualene diphosphate + NADPH + H+ <=> Diphosphate + Squalene + NADP+ (R02872, EC 2.5.1.21). Catalysed by farnesyl-diphosphate farnesyltransferase: fdft1.
- Squalene <=> (S)-2,3-Epoxysqualene. Squalene + Oxygen + [Reduced NADPH---hemoprotein reductase] <=> (S)-2,3-Epoxysqualene + [Oxidized NADPH---hemoprotein reductase] + H2O (R02874, EC 1.14.14.17). Catalysed by squalene monooxygenase: sqle (110978788).
- Lanosterol <=> 4,4-Dimethyl-5alpha-cholesta-8,14,24-trien-3beta-ol. Lanosterol + 3 [Reduced NADPH---hemoprotein reductase] + 3 Oxygen <=> 4,4-Dimethyl-5alpha-cholesta-8,14,24-trien-3beta-ol + Formate + 3 [Oxidized NADPH---hemoprotein reductase] + 4 H2O (R05640, EC 1.14.14.154). Catalysed by sterol 14alpha-demethylase: cyp51a1.
- 4,4-Dimethyl-5alpha-cholesta-8,14,24-trien-3beta-ol <=> 14-Demethyllanosterol. 14-Demethyllanosterol + NADP+ <=> 4,4-Dimethyl-5alpha-cholesta-8,14,24-trien-3beta-ol + NADPH + H+ (R05639, EC 1.3.1.70). Catalysed by Delta14-sterol reductase (lamin-B receptor): 110974280, 110974347.
- 14-Demethyllanosterol <=> 4alpha-Methylzymosterol-4-carboxylate. 14-Demethyllanosterol + 6 Ferrocytochrome b5 + 3 Oxygen + 6 H+ <=> 4alpha-Methylzymosterol-4-carboxylate + 6 Ferricytochrome b5 + 4 H2O (R07509, EC 1.14.18.9). Catalysed by methylsterol monooxygenase: 110977365.
- 4alpha-Methylzymosterol-4-carboxylate <=> 3-Keto-4-methylzymosterol. 4alpha-Methylzymosterol-4-carboxylate + NADP+ <=> 3-Keto-4-methylzymosterol + NADPH + H+ + CO2 (R07494, EC 1.1.1.170). Catalysed by sterol-4alpha-carboxylate 3-dehydrogenase (decarboxylating): nsdhl (110983741).
- 3-Keto-4-methylzymosterol <=> 4alpha-Methylzymosterol. 3-Keto-4-methylzymosterol + NADPH + H+ <=> 4alpha-Methylzymosterol + NADP+ (R07495, EC 1.1.1.270). Catalysed by 17beta-estradiol 17-dehydrogenase / 3beta-hydroxysteroid 3-dehydrogenase: hsd17b7 (110976300).
- 4alpha-Methylzymosterol <=> 4alpha-Carboxy-5alpha-cholesta-8,24-dien-3beta-ol. 4alpha-Methylzymosterol + 6 Ferrocytochrome b5 + 3 Oxygen + 6 H+ <=> 4alpha-Carboxy-5alpha-cholesta-8,24-dien-3beta-ol + 6 Ferricytochrome b5 + 4 H2O (R12403, EC 1.14.18.9). Catalysed by methylsterol monooxygenase: 110977365.
- 4alpha-Carboxy-5alpha-cholesta-8,24-dien-3beta-ol <=> Zymosterone. 4alpha-Carboxy-5alpha-cholesta-8,24-dien-3beta-ol + NADP+ <=> Zymosterone + NADPH + H+ + CO2 (R12404, EC 1.1.1.170). Catalysed by sterol-4alpha-carboxylate 3-dehydrogenase (decarboxylating): nsdhl.
- Zymosterone <=> Zymosterol. Zymosterone + NADPH + H+ <=> Zymosterol + NADP+ (R12405, EC 1.1.1.270). Catalysed by 17beta-estradiol 17-dehydrogenase / 3beta-hydroxysteroid 3-dehydrogenase: hsd17b7.
- OPC8-CoA <=> trans-2-Enoyl-OPC8-CoA. OPC8-CoA + FAD <=> trans-2-Enoyl-OPC8-CoA + FADH2 (R07888, EC 1.3.3.6). Catalysed by acyl-CoA oxidase: acox1 (110978212), 110984845, 110984875.
- 3-Oxo-OPC8-CoA <=> OPC6-CoA. OPC6-CoA + Acetyl-CoA <=> CoA + 3-Oxo-OPC8-CoA (R07891, EC 2.3.1.16). Catalysed by acetyl-CoA acyltransferase 1: 110989318.
- OPC6-CoA <=> trans-2-Enoyl-OPC6-CoA. OPC6-CoA + FAD <=> trans-2-Enoyl-OPC6-CoA + FADH2 (R07892, EC 1.3.3.6). Catalysed by acyl-CoA oxidase: acox1, 110984845, 110984875.
- 3-Oxo-OPC6-CoA <=> OPC4-CoA. OPC4-CoA + Acetyl-CoA <=> CoA + 3-Oxo-OPC6-CoA (R07895, EC 2.3.1.16). Catalysed by acetyl-CoA acyltransferase 1: 110989318.
- OPC4-CoA <=> trans-2-Enoyl-OPC4-CoA. OPC4-CoA + FAD <=> trans-2-Enoyl-OPC4-CoA + FADH2 (R07896, EC 1.3.3.6). Catalysed by acyl-CoA oxidase: acox1, 110984845, 110984875.
- 3-Oxo-OPC4-CoA <=> (+)-7-Isojasmonic acid CoA. (+)-7-Isojasmonic acid CoA + Acetyl-CoA <=> CoA + 3-Oxo-OPC4-CoA (R07899, EC 2.3.1.16). Catalysed by acetyl-CoA acyltransferase 1: 110989318.
- 4-Coumarate <=> p-Coumaroyl-CoA. ATP + 4-Coumarate + CoA <=> AMP + Diphosphate + p-Coumaroyl-CoA (R01616, EC 6.2.1.12). Catalysed by 4-coumarate--CoA ligase: 110978158.
- Isopentenyl phosphate <=> Isopentenyl diphosphate. ATP + Isopentenyl phosphate <=> ADP + Isopentenyl diphosphate (R10093, EC 2.7.4.26). Catalysed by isopentenyl phosphate kinase: 110979072.
- 3-Methyl-2-oxobutanoic acid <=> L-Valine. L-Valine + 2-Oxoglutarate <=> 3-Methyl-2-oxobutanoic acid + L-Glutamate (R01214, EC 2.6.1.42). Catalysed by branched-chain amino acid aminotransferase: 110975395.
- (S)-3-Methyl-2-oxopentanoic acid <=> L-Isoleucine. L-Isoleucine + 2-Oxoglutarate <=> (S)-3-Methyl-2-oxopentanoic acid + L-Glutamate (R02199, EC 2.6.1.42). Catalysed by branched-chain amino acid aminotransferase: 110975395.
- Riboflavin <=> FMN. ATP + Riboflavin <=> ADP + FMN (R00549, EC 2.7.1.26). Catalysed by riboflavin kinase: rfk (110976427).
- FMN <=> FAD. ATP + FMN <=> Diphosphate + FAD (R00161, EC 2.7.7.2). Catalysed by FAD synthetase: 110975440.
- 4-Hydroxybenzoate + all-trans-Polyprenyl diphosphate <=> 4-Hydroxy-3-polyprenylbenzoate. all-trans-Polyprenyl diphosphate + 4-Hydroxybenzoate <=> 4-Hydroxy-3-polyprenylbenzoate + Diphosphate (R05000, EC 2.5.1.39). Catalysed by 4-hydroxybenzoate polyprenyltransferase: 110979789, 110984072.
- 2-Methoxy-6-all-trans-polyprenyl-1,4-benzoquinol <=> 5-Methoxy-2-methyl-3-(all-trans-polyprenyl)benzene-1,4-diol. S-Adenosyl-L-methionine + 2-Methoxy-6-all-trans-polyprenyl-1,4-benzoquinol <=> S-Adenosyl-L-homocysteine + 5-Methoxy-2-methyl-3-(all-trans-polyprenyl)benzene-1,4-diol (R09737, EC 2.1.1.201). Catalysed by 2-methoxy-6-polyprenyl-1,4-benzoquinol methylase: 110988862.
- 5-Methoxy-2-methyl-3-(all-trans-polyprenyl)benzene-1,4-diol <=> 3-Demethylubiquinol. 5-Methoxy-2-methyl-3-(all-trans-polyprenyl)benzene-1,4-diol + Reduced acceptor + Oxygen <=> 3-Demethylubiquinol + Acceptor + H2O (R12067, EC 1.14.99.60). Catalysed by 3-demethoxyubiquinol 3-hydroxylase: coq7 (110979681).
- D-Fructose 6-phosphate <=> D-Mannose 6-phosphate. D-Mannose 6-phosphate <=> D-Fructose 6-phosphate (R00772, EC 5.3.1.8). Catalysed by mannose-6-phosphate isomerase: mpi (110983619).
- D-Mannose 6-phosphate <=> D-Mannose 1-phosphate (R01818, EC 5.4.2.8). Catalysed by phosphomannomutase: 110978608.
- D-Mannose 1-phosphate <=> GDP-mannose. GTP + D-Mannose 1-phosphate <=> Diphosphate + GDP-mannose (R00885, EC 2.7.7.13). Catalysed by mannose-1-phosphate guanylyltransferase: gmppb (110974213), gmppa (110991050).
- L-Galactose <=> L-Galactono-1,4-lactone. L-Galactose + NAD+ <=> L-Galactono-1,4-lactone + NADH + H+ (R07675, EC 1.1.1.122). Catalysed by D-threo-aldose 1-dehydrogenase: 110981135.
- L-Methionine <=> S-Adenosyl-L-methionine. Orthophosphate + Diphosphate + S-Adenosyl-L-methionine <=> ATP + L-Methionine + H2O (R00177, EC 2.5.1.6). Catalysed by S-adenosylmethionine synthetase: 110982476, mat2b (110984448).
- L-Tryptophan <=> Tryptamine. L-Tryptophan <=> Tryptamine + CO2 (R00685, EC 4.1.1.105, 4.1.1.28). Catalysed by aromatic-L-amino-acid/L-tryptophan decarboxylase: 110989624.
- Amylose <=> Starch (R02110, EC 2.4.1.18). Catalysed by 1,4-alpha-glucan branching enzyme: gbe1 (110981143).
- L-Aspartate <=> beta-Alanine. L-Aspartate <=> beta-Alanine + CO2 (R00489, EC 4.1.1.11, 4.1.1.15). Catalysed by glutamate decarboxylase: 110977380; sulfinoalanine decarboxylase / aspartate 1-decarboxylase: 110974867.
- dTDP-glucose <=> dTDP-4-oxo-6-deoxy-D-glucose. dTDP-glucose <=> dTDP-4-oxo-6-deoxy-D-glucose + H2O (R06513, EC 4.2.1.46). Catalysed by dTDP-glucose 4,6-dehydratase: 110981024.
- Phenylpyruvate <=> L-Phenylalanine. L-Phenylalanine + 2-Oxoglutarate <=> Phenylpyruvate + L-Glutamate (R00694, EC 2.6.1.1, 2.6.1.5). Catalysed by tyrosine aminotransferase: tat (110983037); aspartate aminotransferase, cytoplasmic: got1 (110977055); aspartate aminotransferase, mitochondrial: got2 (110974732).
- O-Acetyl-L-serine + Hydrogen sulfide <=> L-Cysteine. O-Acetyl-L-serine + Hydrogen sulfide <=> L-Cysteine + Acetate (R00897, EC 2.5.1.47). Catalysed by cysteine synthase: 110988971.
- 24-Methylenecholesterol <=> 24-epi-Campesterol. 24-Methylenecholesterol + NADPH + H+ <=> 24-epi-Campesterol + NADP+ (R11096, EC 1.3.1.-). Catalysed by Delta24-sterol reductase: 110985153, 110985154.
- trans,trans-Farnesyl diphosphate <=> ditrans,polycis-Polyprenyl diphosphate. trans,trans-Farnesyl diphosphate + n Isopentenyl diphosphate <=> ditrans,polycis-Polyprenyl diphosphate + n Diphosphate (R05556, EC 2.5.1.87). Catalysed by ditrans,polycis-polyprenyl diphosphate synthase: dhdds (110974411); dehydrodolichyl diphosphate syntase complex subunit NUS1: 110984493.
- trans,trans-Farnesyl diphosphate <=> all-trans-Decaprenyl diphosphate. trans,trans-Farnesyl diphosphate + 7 Isopentenyl diphosphate <=> all-trans-Decaprenyl diphosphate + 7 Diphosphate (R09249, EC 2.5.1.91). Catalysed by decaprenyl-diphosphate synthase subunit 1: pdss1 (110976062); decaprenyl-diphosphate synthase subunit 2: pdss2 (110974599).
- trans,trans-Farnesyl diphosphate <=> S-Farnesyl protein. trans,trans-Farnesyl diphosphate + Protein-cysteine <=> S-Farnesyl protein + Diphosphate (R09844, EC 2.5.1.58). Catalysed by protein farnesyltransferase subunit beta: churc1-fntb (110987154); protein farnesyltransferase/geranylgeranyltransferase type-1 subunit alpha: fnta (110983352).
- S-Farnesyl protein <=> Protein C-terminal S-farnesyl-L-cysteine. S-Farnesyl protein + H2O <=> Protein C-terminal S-farnesyl-L-cysteine + Peptide (R09845, EC 3.4.24.84). Catalysed by STE24 endopeptidase: zmpste24 (110981526); intramembrane prenyl-peptidase: rce1 (110979271).
- Protein C-terminal S-farnesyl-L-cysteine <=> Protein C-terminal S-farnesyl-L-cysteine methyl ester. S-Adenosyl-L-methionine + Protein C-terminal S-farnesyl-L-cysteine <=> S-Adenosyl-L-homocysteine + Protein C-terminal S-farnesyl-L-cysteine methyl ester (R04496, EC 2.1.1.100). Catalysed by protein-S-isoprenylcysteine O-methyltransferase: icmt (110990580).
- Farnesylcysteine <=> 2-trans,6-trans-Farnesal. Farnesylcysteine + Oxygen + H2O <=> 2-trans,6-trans-Farnesal + L-Cysteine + Hydrogen peroxide (R09562, EC 1.8.3.5, 1.8.3.6). Catalysed by prenylcysteine oxidase / farnesylcysteine lyase: 110989094.
- Lanosterol <=> 4,4-Dimethyl-5alpha-cholesta-8,14,24-trien-3beta-ol. Lanosterol + 6 Reduced ferredoxin + 6 H+ + 3 Oxygen <=> 4,4-Dimethyl-5alpha-cholesta-8,14,24-trien-3beta-ol + Formate + 6 Oxidized ferredoxin + 4 H2O (R12323, EC 1.14.15.36). Catalysed by sterol 14alpha-demethylase: cyp51a1.
- Zymosterol <=> 5alpha-Cholest-8-en-3beta-ol. Zymosterol + NADPH + H+ <=> 5alpha-Cholest-8-en-3beta-ol + NADP+ (R07498, EC 1.3.1.72). Catalysed by Delta24-sterol reductase: 110985153, 110985154.
- Acyl-carrier protein + Malonyl-CoA <=> Malonyl-[acyl-carrier protein]. Malonyl-CoA + Acyl-carrier protein <=> CoA + Malonyl-[acyl-carrier protein] (R01626, EC 2.3.1.39). Catalysed by [acyl-carrier-protein] S-malonyltransferase: mcat (110980134).
- Acetyl-CoA + Oxaloacetate <=> Citrate. ATP + Citrate + CoA <=> ADP + Orthophosphate + Acetyl-CoA + Oxaloacetate (R00352, EC 2.3.3.8). Catalysed by ATP citrate (pro-S)-lyase: 110982591, 110987051.
- Acetyl-CoA <=> Malonyl-CoA. ATP + Acetyl-CoA + HCO3- <=> ADP + Orthophosphate + Malonyl-CoA (R00742, EC 6.4.1.2). Catalysed by acetyl-CoA carboxylase / biotin carboxylase 1: 110974020.
- Acetaldehyde <=> Acetate. Acetaldehyde + NAD+ + H2O <=> Acetate + NADH + H+ (R00710, EC 1.2.1.3). Catalysed by aldehyde dehydrogenase (NAD+): 110980365, 110987489, 110991022, aldh16a1 (110991213); aldehyde dehydrogenase family 9 member A1: LOC110988120 (110988120); aldehyde dehydrogenase family 7 member A1: aldh7a1 (110981183).
- Acetate <=> Acetyl-CoA. ATP + Acetate + CoA <=> AMP + Diphosphate + Acetyl-CoA (R00235, EC 6.2.1.1). Catalysed by acetyl-CoA synthetase: 110979053, acss1 (110981579).
- Propanoyl-CoA + Acetyl-CoA <=> 2-Methylacetoacetyl-CoA. Propanoyl-CoA + Acetyl-CoA <=> CoA + 2-Methylacetoacetyl-CoA (R00927, EC 2.3.1.16). Catalysed by acetyl-CoA acyltransferase 2: 110982367; acetyl-CoA acyltransferase: hadhb; acetyl-CoA acyltransferase 1: 110989318.
- cis-beta-D-Glucosyl-2-hydroxycinnamate <=> cis-2-Hydroxycinnamate. cis-beta-D-Glucosyl-2-hydroxycinnamate + H2O <=> cis-2-Hydroxycinnamate + D-Glucose (R04998, EC 3.2.1.21). Catalysed by beta-glucosidase: 110983781, 110984126, 110987080, 110987085, 110987087, 110987114.
- trans-Cinnamate <=> Cinnamoyl-CoA. ATP + trans-Cinnamate + CoA <=> AMP + Diphosphate + Cinnamoyl-CoA (R02255, EC 6.2.1.12). Catalysed by 4-coumarate--CoA ligase: 110978158.
- Very-long-chain acyl-CoA + Malonyl-CoA <=> Very-long-chain 3-oxoacyl-CoA. Very-long-chain acyl-CoA + Malonyl-CoA <=> Very-long-chain 3-oxoacyl-CoA + CO2 + CoA (R10825, EC 2.3.1.199). Catalysed by elongation of very long chain fatty acids protein 6: elovl6 (110990276); elongation of very long chain fatty acids protein 4: elovl4 (110987689), 110987690, 110991136; elongation of very long chain fatty acids protein 7: 110989975.
- Malonyl-CoA <=> Dodecanoyl-[acyl-carrier protein]. Malonyl-CoA + Acetyl-CoA <=> Dodecanoyl-[acyl-carrier protein] (R11671). Catalysed by [acyl-carrier-protein] S-malonyltransferase: mcat.
- 4-Hydroxybenzoate + all-trans-Nonaprenyl diphosphate <=> 3-Nonaprenyl-4-hydroxybenzoate. all-trans-Nonaprenyl diphosphate + 4-Hydroxybenzoate <=> Diphosphate + 3-Nonaprenyl-4-hydroxybenzoate (R07273, EC 2.5.1.39). Catalysed by 4-hydroxybenzoate polyprenyltransferase: 110979789, 110984072.
- (9Z,12Z,15Z)-Octadecatrienoic acid <=> Stearidonic acid. (9Z,12Z,15Z)-Octadecatrienoic acid + Reduced acceptor + Oxygen <=> Stearidonic acid + Acceptor + 2 H2O (R07861, EC 1.14.19.-). Catalysed by acyl-CoA 6-desaturase (Delta-6 desaturase): 110985398, 110985778, 110985855, 110985906.
- L-Aspartate <=> Oxaloacetate. L-Aspartate + 2-Oxoglutarate <=> Oxaloacetate + L-Glutamate (R00355, EC 2.6.1.1). Catalysed by aspartate aminotransferase, cytoplasmic: got1; aspartate aminotransferase, mitochondrial: got2.
- Pyruvate <=> Phosphoenolpyruvate. ATP + Pyruvate <=> ADP + Phosphoenolpyruvate (R00200, EC 2.7.1.40). Catalysed by pyruvate kinase: LOC110987278 (110987278).
- Pyruvate <=> Acetyl-CoA. Pyruvate + CoA + NAD+ <=> Acetyl-CoA + CO2 + NADH + H+ (R00209, EC 1.2.1.104). Catalysed by pyruvate dehydrogenase E1 component subunit alpha: 110974400; pyruvate dehydrogenase E1 component subunit beta: pdhb (110986929); dihydrolipoyl dehydrogenase: dld; pyruvate dehydrogenase E2 component (dihydrolipoyllysine-residue acetyltransferase): dlat (110975296).
- Oxaloacetate <=> Phosphoenolpyruvate. GTP + Oxaloacetate <=> GDP + Phosphoenolpyruvate + CO2 (R00431, EC 4.1.1.32). Catalysed by phosphoenolpyruvate carboxykinase (GTP): 110980089, 110980090.
- Oxaloacetate <=> Phosphoenolpyruvate. ITP + Oxaloacetate <=> IDP + Phosphoenolpyruvate + CO2 (R00726, EC 4.1.1.32). Catalysed by phosphoenolpyruvate carboxykinase (GTP): 110980089, 110980090.
- Caffeate <=> Caffeoyl-CoA. ATP + Caffeate + CoA <=> AMP + Diphosphate + Caffeoyl-CoA (R01943, EC 6.2.1.12). Catalysed by 4-coumarate--CoA ligase: 110978158.
- Ferulate <=> Feruloyl-CoA. ATP + Ferulate + CoA <=> AMP + Diphosphate + Feruloyl-CoA (R02194, EC 6.2.1.12). Catalysed by 4-coumarate--CoA ligase: 110978158.
- Sinapyl alcohol <=> Syringyl lignin (R03919, EC 1.11.1.7). Catalysed by peroxiredoxin 6: prdx6 (110976308).
- Sinapate <=> Sinapoyl-CoA. ATP + Sinapate + CoA <=> AMP + Diphosphate + Sinapoyl-CoA (R02221, EC 6.2.1.12). Catalysed by 4-coumarate--CoA ligase: 110978158.
- 5-Hydroxyferulic acid <=> 5-Hydroxyferuloyl-CoA. 5-Hydroxyferulic acid + CoA + ATP <=> 5-Hydroxyferuloyl-CoA + AMP + Diphosphate (R06583, EC 6.2.1.12). Catalysed by 4-coumarate--CoA ligase: 110978158.
- 3,4-Dihydroxy-L-phenylalanine <=> Dopamine. 3,4-Dihydroxy-L-phenylalanine <=> Dopamine + CO2 (R02080, EC 4.1.1.28). Catalysed by aromatic-L-amino-acid/L-tryptophan decarboxylase: 110989624.
- Dopamine <=> 3,4-Dihydroxyphenylacetaldehyde. Dopamine + H2O + Oxygen <=> 3,4-Dihydroxyphenylacetaldehyde + Ammonia + Hydrogen peroxide (R04300, EC 1.4.3.4). Catalysed by monoamine oxidase: 110975787, 110976331, 110977648, 110980073, 110980130, 110980893, 110983581.
- L-Tyrosine <=> 3-(4-Hydroxyphenyl)pyruvate. L-Tyrosine + 2-Oxoglutarate <=> 3-(4-Hydroxyphenyl)pyruvate + L-Glutamate (R00734, EC 2.6.1.1, 2.6.1.5). Catalysed by tyrosine aminotransferase: tat; aspartate aminotransferase, cytoplasmic: got1; aspartate aminotransferase, mitochondrial: got2.
- L-Tyrosine <=> Tyramine. L-Tyrosine <=> Tyramine + CO2 (R00736, EC 4.1.1.28). Catalysed by aromatic-L-amino-acid/L-tryptophan decarboxylase: 110989624.
- L-Tyrosine <=> 3,4-Dihydroxy-L-phenylalanine. L-Tyrosine + Tetrahydrobiopterin + Oxygen <=> 3,4-Dihydroxy-L-phenylalanine + 4a-Hydroxytetrahydrobiopterin (R07212, EC 1.14.16.2). Catalysed by tyrosine 3-monooxygenase: th (110973102), 110983460.
- Coniferyl alcohol <=> Guaiacyl lignin (R02596, EC 1.11.1.7). Catalysed by peroxiredoxin 6: prdx6.
- 4-Coumaryl alcohol <=> p-Hydroxyphenyl lignin (R04007, EC 1.11.1.7). Catalysed by peroxiredoxin 6: prdx6.
- Dimethylallyl diphosphate <=> tRNA containing 6-isopentenyladenosine. Dimethylallyl diphosphate + tRNA adenine <=> Diphosphate + tRNA containing 6-isopentenyladenosine (R01122, EC 2.5.1.75). Catalysed by tRNA dimethylallyltransferase: trit1 (110980523).
- Menaquinol <=> 2,3-Epoxymenaquinone. 2,3-Epoxymenaquinone + Gla protein + H2O <=> Menaquinol + Gla protein precursor + CO2 + Oxygen (R09991, EC 4.1.1.90). Catalysed by vitamin K-dependent gamma-carboxylase: ggcx (110974161).
- Menaquinone <=> 2,3-Epoxymenaquinone. 2,3-Epoxymenaquinone + Dithiothreitol <=> Menaquinone + Oxidized dithiothreitol + H2O (R09992, EC 1.17.4.4). Catalysed by vitamin-K-epoxide reductase (warfarin-sensitive): 110988312.
- Phylloquinone <=> Vitamin K1 epoxide. Phylloquinone + Oxidized dithiothreitol + H2O <=> Vitamin K1 epoxide + Dithiothreitol (R03511, EC 1.17.4.4). Catalysed by vitamin-K-epoxide reductase (warfarin-sensitive): 110988312.
- Phylloquinol <=> Vitamin K1 epoxide. Gla protein + Vitamin K1 epoxide + H2O <=> Gla protein precursor + Phylloquinol + CO2 + Oxygen (R05144, EC 4.1.1.90). Catalysed by vitamin K-dependent gamma-carboxylase: ggcx.
- L-Histidine <=> Histamine. L-Histidine <=> Histamine + CO2 (R01167, EC 4.1.1.22). Catalysed by histidine decarboxylase: hdc (110987761).
- L-Glutamate <=> 2-Oxoglutarate. 2 L-Glutamate + NAD+ <=> L-Glutamine + 2-Oxoglutarate + NADH + H+ (R00093, EC 1.4.1.14). Catalysed by glutamate synthase (NADH): 110978866.
- 2-Oxoglutarate <=> Succinyl-CoA. 2-Oxoglutarate + CoA + NAD+ <=> Succinyl-CoA + CO2 + NADH + H+ (R08549, EC 1.2.1.105). Catalysed by 2-oxoglutarate dehydrogenase E1 component: 110986840; dihydrolipoyl dehydrogenase: dld; 2-oxoglutarate dehydrogenase E2 component (dihydrolipoamide succinyltransferase): dlst (110975163).
- L-Glutamate <=> L-Glutamyl 5-phosphate. ATP + L-Glutamate <=> ADP + L-Glutamyl 5-phosphate (R00239, EC 2.7.2.11). Catalysed by delta-1-pyrroline-5-carboxylate synthetase: 110983345.
- L-Glutamate <=> N-Acetyl-L-glutamate. Acetyl-CoA + L-Glutamate <=> CoA + N-Acetyl-L-glutamate (R00259, EC 2.3.1.1). Catalysed by N-acetylglutamate synthase: nags (110985683).
- Uroporphyrinogen I <=> Coproporphyrinogen I. Uroporphyrinogen I <=> Coproporphyrinogen I + 4 CO2 (R04972, EC 4.1.1.37). Catalysed by uroporphyrinogen decarboxylase: urod.
- Coproporphyrinogen III <=> Coproporphyrin III. Coproporphyrinogen III + 3 Oxygen <=> Coproporphyrin III + 3 Hydrogen peroxide (R04178, EC 1.3.3.15). Catalysed by protoporphyrinogen/coproporphyrinogen III oxidase: ppox.
- Heme <=> Heme O. Heme + H2O + trans,trans-Farnesyl diphosphate <=> Heme O + Diphosphate (R07411, EC 2.5.1.141). Catalysed by heme o synthase: cox10 (110989670).
- Heme O <=> Heme A. Heme O + H2O + 2 Acceptor <=> Heme A + 2 Reduced acceptor (R07412, EC 1.17.99.9). Catalysed by heme a synthase: cox15 (110983091).
- 3-Phospho-D-glycerate <=> 3-Phospho-D-glyceroyl phosphate. ATP + 3-Phospho-D-glycerate <=> ADP + 3-Phospho-D-glyceroyl phosphate (R01512, EC 2.7.2.3). Catalysed by phosphoglycerate kinase: 110980434.
- 3-Phospho-D-glycerate <=> 3-Phosphonooxypyruvate. 3-Phospho-D-glycerate + NAD+ <=> 3-Phosphonooxypyruvate + NADH + H+ (R01513, EC 1.1.1.95). Catalysed by D-3-phosphoglycerate dehydrogenase / 2-oxoglutarate reductase: phgdh (110983778).
- L-Serine <=> Pyruvate. L-Serine <=> Pyruvate + Ammonia (R00220, EC 4.3.1.17, 4.3.1.19). Catalysed by threonine dehydratase: LOC110987217 (110987217); L-serine/L-threonine ammonia-lyase: 110976686.
- L-Serine <=> O-Phospho-L-serine. O-Phospho-L-serine + H2O <=> L-Serine + Orthophosphate (R00582, EC 3.1.3.3). Catalysed by phosphoserine phosphatase: 110980651.
- O-Phospho-L-serine <=> 3-Phosphonooxypyruvate. O-Phospho-L-serine + 2-Oxoglutarate <=> 3-Phosphonooxypyruvate + L-Glutamate (R04173, EC 2.6.1.52). Catalysed by phosphoserine aminotransferase: psat1 (110976508).
- L-Serine <=> L-Cysteine. L-Serine + Hydrogen sulfide <=> L-Cysteine + H2O (R00891, EC 4.2.1.22). Catalysed by cystathionine beta-synthase: LOC110986482 (110986482), LOC110986497 (110986497).
- L-Serine <=> L-Cystathionine. L-Serine + L-Homocysteine <=> L-Cystathionine + H2O (R01290, EC 4.2.1.22). Catalysed by cystathionine beta-synthase: LOC110986482, LOC110986497.
- L-Cystathionine <=> L-Cysteine. L-Cystathionine + H2O <=> L-Cysteine + Ammonia + 2-Oxobutanoate (R01001, EC 4.4.1.1). Catalysed by cystathionine gamma-lyase: cth (110977442).
- L-Cystathionine <=> L-Homocysteine. L-Cystathionine + H2O <=> L-Homocysteine + Ammonia + Pyruvate (R01286, EC 4.4.1.13). Catalysed by kynurenine---oxoglutarate transaminase / cysteine-S-conjugate beta-lyase / glutamine---phenylpyruvate transaminase: 110981090.
- L-Homocysteine <=> L-Methionine. 5-Methyltetrahydrofolate + L-Homocysteine <=> Tetrahydrofolate + L-Methionine (R00946, EC 2.1.1.13). Catalysed by 5-methyltetrahydrofolate--homocysteine methyltransferase: 110979637.
- 2-Oxo-5-methylthiopentanoic acid <=> Homomethionine. 2-Oxo-5-methylthiopentanoic acid + L-Amino acid <=> Homomethionine + 2-Oxo acid (R08622, EC 2.6.1.-). Catalysed by branched-chain amino acid aminotransferase: 110975395.
- L-Homocysteine <=> L-Methionine. Betaine + L-Homocysteine <=> N,N-Dimethylglycine + L-Methionine (R02821, EC 2.1.1.5). Catalysed by betaine-homocysteine S-methyltransferase: LOC110974267 (110974267), LOC110984631 (110984631), LOC110984637 (110984637), 110984652, LOC110984655 (110984655), LOC110984668 (110984668), LOC110984669 (110984669), LOC110984679 (110984679), LOC110986934 (110986934), LOC110987105 (110987105), LOC110988857 (110988857), 110990180.
- L-Homocysteine <=> L-Methionine. S-Methyl-L-methionine + L-Homocysteine <=> 2 L-Methionine (R11063, EC 2.1.1.10). Catalysed by homocysteine S-methyltransferase: LOC110987963 (110987963), LOC110987976 (110987976).
- D-Glycerate <=> 2-Phospho-D-glycerate. D-Glycerate + ATP <=> 2-Phospho-D-glycerate + ADP (R08572, EC 2.7.1.165). Catalysed by glycerate 2-kinase: glyctk (110986468).
- 2-Phospho-D-glycerate <=> Phosphoenolpyruvate. 2-Phospho-D-glycerate <=> Phosphoenolpyruvate + H2O (R00658, EC 4.2.1.11). Catalysed by enolase 1/2/3: 110978965; enolase 4: eno4 (110990349).
- 2-Phospho-D-glycerate <=> 3-Phospho-D-glycerate (R01518, EC 5.4.2.12). Catalysed by 2,3-bisphosphoglycerate-independent phosphoglycerate mutase: 110981255.
- Ammonia <=> L-Glutamine. L-Glutamine + H2O <=> L-Glutamate + Ammonia (R00256, EC 3.5.1.2, 6.3.5.5). Catalysed by glutaminase: 110985761; carbamoyl-phosphate synthase / aspartate carbamoyltransferase / dihydroorotase: cad.
- L-Proline <=> (S)-1-Pyrroline-5-carboxylate. L-Proline + NAD+ <=> (S)-1-Pyrroline-5-carboxylate + NADH + H+ (R01248, EC 1.5.1.2). Catalysed by pyrroline-5-carboxylate reductase: 110985762, 110986696.
- L-Proline <=> (S)-1-Pyrroline-5-carboxylate. L-Proline + NADP+ <=> (S)-1-Pyrroline-5-carboxylate + NADPH + H+ (R01251, EC 1.5.1.2). Catalysed by pyrroline-5-carboxylate reductase: 110985762, 110986696.
- L-Proline <=> (S)-1-Pyrroline-5-carboxylate. L-Proline + Quinone <=> (S)-1-Pyrroline-5-carboxylate + Hydroquinone (R01253, EC 1.5.5.2). Catalysed by proline dehydrogenase: 110981994.
- ATP + Glycerol <=> ADP + sn-Glycerol 3-phosphate (R00847, EC 2.7.1.30). Catalysed by glycerol kinase: 110984962.
- ATP + Glycerone <=> ADP + Glycerone phosphate (R01011, EC 2.7.1.29). Catalysed by triose/dihydroxyacetone kinase / FAD-AMP lyase (cyclizing): 110976236, 110988379.
- ADP <=> ATP. ATP + H2O <=> ADP + Orthophosphate (R00086, EC 3.6.1.15, 3.6.1.5). Catalysed by apyrase: 110973950, 110973952, 110983083; nucleoside-triphosphatase: ntpcr (110983206).
- ATP + 1-Acylglycerol <=> ADP + 1-Acyl-sn-glycerol 3-phosphate (R02757, EC 2.7.1.94). Catalysed by acylglycerol kinase: agk (110976127).
- Links 1-Acylglycerol and Glycerol. 1-Acylglycerol + H2O <=> Glycerol + Fatty acid (R01351, EC 3.1.1.23). Catalysed by acylglycerol lipase: mgll (110974054); abhydrolase domain-containing protein 16A: LOC110978416 (110978416).
